bin20.mdl (vicru93/Community-scale-metabolic-modelling-in-AD): Glutathione metabolism
Organism: an organism or community that the file does not name
3 reactions and 8 genes.
The model file names no subsystems; reactions are grouped by the subsystem or pathway that their identifiers have in BiGG, VMH, KEGG or MetaCyc, so a group may be only a fragment of its pathway.

reaction | equation | compartment | EC | gene rule | PMID
rxn00205_c0: Glutathione:hydrogen-peroxide oxidoreductase | H2O2 + 2 GSH -> 2 H2O + Oxidized glutathione | cytosol | 1.11.1.9 | Petrimonas_sp002356435.CDS.1337 | -
rxn00350_c0: glutathione gamma-glutamylaminopeptidase | H2O + GSH <-> L-Glutamate + Cys-Gly | cytosol | 2.3.2.2, 3.4.19.13 | Petrimonas_sp002356435.CDS.736 | -
rxn00650_c0: L-cysteinylglycine dipeptidase | H2O + Cys-Gly <-> Glycine + L-Cysteine | cytosol | 3.4.13.18, 3.4.11.23, 3.4.11.1, 3.4.13.-, 3.4.11.2 | (Petrimonas_sp002356435.CDS.682 and Petrimonas_sp002356435.CDS.682_mRNA) or (Petrimonas_sp002356435.CDS.2344_mRNA and Petrimonas_sp002356435.CDS.2344 and Petrimonas_sp002356435.CDS.977 and Petrimonas_sp002356435.CDS.977_mRNA) | -

Genes: Petrimonas_sp002356435.CDS.682, Petrimonas_sp002356435.CDS.682_mRNA, Petrimonas_sp002356435.CDS.2344_mRNA, Petrimonas_sp002356435.CDS.2344, Petrimonas_sp002356435.CDS.977, Petrimonas_sp002356435.CDS.977_mRNA, Petrimonas_sp002356435.CDS.1337, Petrimonas_sp002356435.CDS.736